SRR9222392.asm1 (Gibbons-Lab/2021_microbiome_course_data): Membrane Lipid Metabolism
Organism: an organism or community that the file does not name
7 reactions and 7 genes.
The model file names no subsystems; reactions are grouped by the subsystem or pathway that their identifiers have in BiGG, VMH, KEGG or MetaCyc, so a group may be only a fragment of its pathway.

reaction | equation | compartment | EC | gene rule | PMID
ACACT3r: Acetyl-CoA C-acyltransferase (hexanoyl-CoA) (r) | Acetyl-CoA + Hexanoyl-CoA (n-C6:0CoA) <-> 3-Oxooctanoyl-CoA + CoA | cytosol | 2.3.1.9 | - | -
ACCOAC: Acetyl-CoA carboxylase | Acetyl-CoA + ATP + Bicarbonate -> ADP + H+ + Malonyl CoA + Phosphate | cytosol | 6.4.1.2 | k79_611_155 or k79_611_156 or k79_611_157 or k79_645_51 or (k79_611_155 and k79_611_156) or (k79_611_155 and k79_611_157) or (k79_611_154 and k79_611_155 and k79_611_156 and k79_611_157) or (k79_611_154 and k79_611_155 and k79_611_156 and k79_611_157 and k79_645_51) | -
MCOATA: Malonyl-CoA-ACP transacylase | Acyl carrier protein + Malonyl CoA <-> CoA + Malonyl-[acyl-carrier protein] | cytosol | 2.3.1.-, 2.3.1.0, 2.3.1.39, 2.3.1.85, 2.3.1.86 | k79_611_160 or k79_611_53 or (k79_611_160 and k79_611_53) | -
ACOAD6f: Acyl-CoA dehydrogenase (tetradecanoyl-CoA) | FAD + Tetradecanoyl-CoA (n-C14:0CoA) <-> FADH2 + Trans-Tetradec-2-enoyl-CoA | cytosol | 1.3.3.6, 1.3.8.7, 1.3.8.8, 1.3.8.9, 1.3.99.-, 1.3.99.3 | - | -
CTECOAI6: 3-cis-2-trans-enoyl-CoA isomerase | Tetradecenoyl-CoA (n-C14:1CoA) <-> Trans-Tetradec-2-enoyl-CoA | cytosol | 5.3.3.8 | - | -
ACOAD7f: Acyl-CoA dehydrogenase (hexadecanoyl-CoA) | FAD + Palmitoyl-CoA (n-C16:0CoA) <-> FADH2 + Trans-Hexadec-2-enoyl-CoA | cytosol | 1.3.3.6, 1.3.8.7, 1.3.8.8, 1.3.8.9, 1.3.99.-, 1.3.99.3 | - | -
CTECOAI7: 3-cis-2-trans-enoyl-CoA isomerase | Hexadecenoyl-CoA (n-C16:1CoA) <-> Trans-Hexadec-2-enoyl-CoA | cytosol | 5.3.3.8 | - | -

Genes: k79_611_155, k79_611_156, k79_611_157, k79_645_51, k79_611_154, k79_611_160, k79_611_53